Pathway: Terpenoid backbone biosynthesis - Burkholderia sp. HB1
KEGG pathway buq00900
Organism: Burkholderia sp. HB1 (Prokaryotes > Bacteria > Betaproteobacteria > Burkholderia)
The steps and any description are KEGG's general ones. This genome's genes are matched to them by orthology.
Class: Metabolism > Metabolism of terpenoids and polyketides

Terpenoids, also known as isoprenoids, are a large class of natural products consisting of isoprene (C5) units. There are two biosynthetic pathways, the mevalonate pathway and the non-mevalonate pathway or the MEP/DOXP pathway, for the terpenoid building blocks: isopentenyl diphosphate (IPP) and dimethylallyl diphosphate (DMAPP). The action of prenyltransferases then generates higher-order building blocks: geranyl diphosphate (GPP), farsenyl diphosphate (FPP), and geranylgeranyl diphosphate (GGPP), which are the precursors of monoterpenoids (C10), sesquiterpenoids (C15), and diterpenoids (C20), respectively. Condensation of these building blocks gives rise to the precursors of sterols (C30) and carotenoids (C40). The MEP/DOXP pathway is absent in higher animals and fungi, but in green plants the MEP/DOXP and mevalonate pathways co-exist in separate cellular compartments. The MEP/DOXP pathway, operating in the plastids, is responsible for the formation of essential oil monoterpenes and linalyl acetate, some sesquiterpenes, diterpenes, and carotenoids and phytol. The mevalonate pathway, operating in the cytosol, gives rise to triterpenes, sterols, and most sesquiterpenes.

C5 isoprenoid biosynthesis, non-mevalonate pathway (module M00096, partly present)
1. D-Glyceraldehyde 3-phosphate + Pyruvate <=> 1-Deoxy-D-xylulose 5-phosphate. Pyruvate + D-Glyceraldehyde 3-phosphate <=> 1-Deoxy-D-xylulose 5-phosphate + CO2 (R05636, EC 2.2.1.7). Catalysed by 1-deoxy-D-xylulose-5-phosphate synthase: AC233_25165.
2. 1-Deoxy-D-xylulose 5-phosphate => 2-C-Methyl-D-erythritol 4-phosphate. 2-C-Methyl-D-erythritol 4-phosphate + NADP+ <=> 1-Deoxy-D-xylulose 5-phosphate + NADPH + H+ (R05688, EC 1.1.1.267). Catalysed by 1-deoxy-D-xylulose-5-phosphate reductoisomerase: AC233_09870.
3. 2-C-Methyl-D-erythritol 4-phosphate => 4-(Cytidine 5'-diphospho)-2-C-methyl-D-erythritol. 2-C-Methyl-D-erythritol 4-phosphate + CTP <=> 4-(Cytidine 5'-diphospho)-2-C-methyl-D-erythritol + Diphosphate (R05633, EC 2.7.7.60). Catalysed by 2-C-methyl-D-erythritol 4-phosphate cytidylyltransferase: AC233_07715.
4. 4-(Cytidine 5'-diphospho)-2-C-methyl-D-erythritol => 2-Phospho-4-(cytidine 5'-diphospho)-2-C-methyl-D-erythritol. 4-(Cytidine 5'-diphospho)-2-C-methyl-D-erythritol + ATP <=> 2-Phospho-4-(cytidine 5'-diphospho)-2-C-methyl-D-erythritol + ADP (R05634, EC 2.7.1.148). Catalysed by 4-diphosphocytidyl-2-C-methyl-D-erythritol kinase: ipk (AC233_01745).
5. 2-Phospho-4-(cytidine 5'-diphospho)-2-C-methyl-D-erythritol => 2-C-Methyl-D-erythritol 2,4-cyclodiphosphate. 2-Phospho-4-(cytidine 5'-diphospho)-2-C-methyl-D-erythritol <=> 2-C-Methyl-D-erythritol 2,4-cyclodiphosphate + CMP (R05637, EC 4.6.1.12). Catalysed by 2-C-methyl-D-erythritol 2,4-cyclodiphosphate synthase: AC233_07720.
6. 2-C-Methyl-D-erythritol 2,4-cyclodiphosphate => 1-Hydroxy-2-methyl-2-butenyl 4-diphosphate. 2-C-Methyl-D-erythritol 2,4-cyclodiphosphate + 2 Reduced ferredoxin <=> 1-Hydroxy-2-methyl-2-butenyl 4-diphosphate + H2O + 2 Oxidized ferredoxin (R08689, EC 1.17.7.1). Catalysed by (E)-4-hydroxy-3-methylbut-2-enyl-diphosphate synthase: ispG (AC233_11540). Alternatively: 1-Hydroxy-2-methyl-2-butenyl 4-diphosphate + H2O + Oxidized flavodoxin <=> 2-C-Methyl-D-erythritol 2,4-cyclodiphosphate + Reduced flavodoxin (R10859, EC 1.17.7.3). Catalysed by (E)-4-hydroxy-3-methylbut-2-enyl-diphosphate synthase: ispG.
7. 1-Hydroxy-2-methyl-2-butenyl 4-diphosphate => Isopentenyl diphosphate. 1-Hydroxy-2-methyl-2-butenyl 4-diphosphate + 2 Reduced ferredoxin + 2 H+ <=> Isopentenyl diphosphate + 2 Oxidized ferredoxin + H2O (R05884, EC 1.17.7.4). Catalysed by 4-hydroxy-3-methylbut-2-en-1-yl diphosphate reductase: ispH (AC233_14200), AC233_26280.
8. Isopentenyl diphosphate <=> Dimethylallyl diphosphate. Reaction R01123. No gene is listed for this step.

C10-C20 isoprenoid biosynthesis, bacteria (module M00364, partly present)
1. Dimethylallyl diphosphate + Isopentenyl diphosphate => Geranyl diphosphate. Dimethylallyl diphosphate + Isopentenyl diphosphate <=> Diphosphate + Geranyl diphosphate (R01658, EC 2.5.1.1). Catalysed by farnesyl diphosphate synthase: AC233_25170.
2. Geranyl diphosphate + Isopentenyl diphosphate => trans,trans-Farnesyl diphosphate. Geranyl diphosphate + Isopentenyl diphosphate <=> Diphosphate + trans,trans-Farnesyl diphosphate (R02003, EC 2.5.1.10). Catalysed by farnesyl diphosphate synthase: AC233_25170.
3. trans,trans-Farnesyl diphosphate + Isopentenyl diphosphate => Geranylgeranyl diphosphate. Reaction R02061. No gene is listed for this step.

Further reactions
* Acetyl-CoA <=> Acetoacetyl-CoA. 2 Acetyl-CoA <=> CoA + Acetoacetyl-CoA (R00238, EC 2.3.1.16, 2.3.1.9). Catalysed by acetyl-CoA C-acetyltransferase: AC233_01165, AC233_07575, AC233_07600, AC233_09265, AC233_22520; acetyl-CoA acyltransferase: AC233_08000.
* trans-Anhydromevalonate 5-phosphate => Isopentenyl phosphate. trans-Anhydromevalonate 5-phosphate <=> Isopentenyl phosphate + CO2 (R12895, EC 4.1.1.126). Catalysed by flavin prenyltransferase: AC233_16080, AC233_29500, AC233_29890.
* 1-Hydroxy-2-methyl-2-butenyl 4-diphosphate => Dimethylallyl diphosphate. Dimethylallyl diphosphate + 2 Oxidized ferredoxin + H2O <=> 1-Hydroxy-2-methyl-2-butenyl 4-diphosphate + 2 Reduced ferredoxin + 2 H+ (R08210, EC 1.17.7.4). Catalysed by 4-hydroxy-3-methylbut-2-en-1-yl diphosphate reductase: ispH, AC233_26280.
* trans,trans-Farnesyl diphosphate => di-trans,poly-cis-Undecaprenyl diphosphate. trans,trans-Farnesyl diphosphate + 8 Isopentenyl diphosphate <=> di-trans,poly-cis-Undecaprenyl diphosphate + 8 Diphosphate (R06447, EC 2.5.1.31). Catalysed by undecaprenyl diphosphate synthase: AC233_09880.
* trans,trans-Farnesyl diphosphate => all-trans-Octaprenyl diphosphate. trans,trans-Farnesyl diphosphate + 5 Isopentenyl diphosphate <=> all-trans-Octaprenyl diphosphate + 5 Diphosphate (R09248, EC 2.5.1.90). Catalysed by octaprenyl-diphosphate synthase: AC233_15685.
* S-Farnesyl protein => Protein C-terminal S-farnesyl-L-cysteine. S-Farnesyl protein + H2O <=> Protein C-terminal S-farnesyl-L-cysteine + Peptide (R09845, EC 3.4.24.84). Catalysed by STE24 endopeptidase: AC233_13335.
